Citric acid cycle in an organism or community that the file does not name
Subsystem of Aliivibrio_sp_A16_bc60_testmultiplegenomes (TheMEMOLab/SalmonMicrobialGenomeAtlas_SMGA), a genome-scale metabolic model of an organism or community that the file does not name. It holds 18 reactions and 19 genes.

reaction | equation | compartment | EC | gene rule | PMID
ACONTa: aconitase (half-reaction A, Citrate hydro-lyase) | Citrate ⇌ cis-Aconitate + H2O | cytosol | 4.2.1.3 | Aliivibrio_sp._A16_bc60__testmultiplegenomes.RAST.CDS.1036 | -
ACONTb: aconitase (half-reaction B, Isocitrate hydro-lyase) | cis-Aconitate + H2O ⇌ Isocitrate | cytosol | 4.2.1.3 | Aliivibrio_sp._A16_bc60__testmultiplegenomes.RAST.CDS.1036 | -
ICL: Isocitrate lyase | Isocitrate → glyoxylate + Succinate | cytosol | 4.1.3.1 | Aliivibrio_sp._A16_bc60__testmultiplegenomes.RAST.CDS.26 | -
SUCD1: succinate dehydrogenase | FAD + Succinate ⇌ FADH2 + Fumarate | cytosol | 1.3.5.1 | Aliivibrio_sp._A16_bc60__testmultiplegenomes.RAST.CDS.1438 or Aliivibrio_sp._A16_bc60__testmultiplegenomes.RAST.CDS.1437 or Aliivibrio_sp._A16_bc60__testmultiplegenomes.RAST.CDS.377 or Aliivibrio_sp._A16_bc60__testmultiplegenomes.RAST.CDS.378 | -
FRD2: fumarate reductase | Fumarate + Menaquinol 8 → Menaquinone 8 + Succinate | cytosol | - | Aliivibrio_sp._A16_bc60__testmultiplegenomes.RAST.CDS.377 and Aliivibrio_sp._A16_bc60__testmultiplegenomes.RAST.CDS.378 and Aliivibrio_sp._A16_bc60__testmultiplegenomes.RAST.CDS.1437 and Aliivibrio_sp._A16_bc60__testmultiplegenomes.RAST.CDS.1438 | -
SUCDi: succinate dehydrogenase (irreversible) | Ubiquinone-8 + Succinate → Fumarate + Ubiquinol-8 | cytosol | - | Aliivibrio_sp._A16_bc60__testmultiplegenomes.RAST.CDS.375 or (Aliivibrio_sp._A16_bc60__testmultiplegenomes.RAST.CDS.377 and Aliivibrio_sp._A16_bc60__testmultiplegenomes.RAST.CDS.378 and Aliivibrio_sp._A16_bc60__testmultiplegenomes.RAST.CDS.1438 and Aliivibrio_sp._A16_bc60__testmultiplegenomes.RAST.CDS.1437) or Aliivibrio_sp._A16_bc60__testmultiplegenomes.RAST.CDS.1440 or Aliivibrio_sp._A16_bc60__testmultiplegenomes.RAST.CDS.1439 or Aliivibrio_sp._A16_bc60__testmultiplegenomes.RAST.CDS.376 | -
FRD3: fumarate reductase | 2-Demethylmenaquinol 8 + Fumarate → 2-Demethylmenaquinone 8 + Succinate | cytosol | 1.3.99.1 | Aliivibrio_sp._A16_bc60__testmultiplegenomes.RAST.CDS.378 and Aliivibrio_sp._A16_bc60__testmultiplegenomes.RAST.CDS.1437 and Aliivibrio_sp._A16_bc60__testmultiplegenomes.RAST.CDS.1438 and Aliivibrio_sp._A16_bc60__testmultiplegenomes.RAST.CDS.377 | -
SUCOAS: succinyl-CoA synthetase (ADP-forming) | ATP + CoA + Succinate ⇌ ADP + phosphate + Succinyl-CoA | cytosol | 6.2.1.5 | Aliivibrio_sp._A16_bc60__testmultiplegenomes.RAST.CDS.1444 and Aliivibrio_sp._A16_bc60__testmultiplegenomes.RAST.CDS.1443 | -
r0556ci: succinyl-CoA:enzyme N6-(dihydrolipoyl)lysine S-succinyltransferase, irreversible | dihydrolipoamide + Succinyl-CoA → S-Succinyldihydrolipoamide + CoA | cytosol | - | Aliivibrio_sp._A16_bc60__testmultiplegenomes.RAST.CDS.1442 | -
3CARLPDH: 3-Carboxy-1-hydroxypropyl-ThPP:lipoamide | 3-Carboxy-1-hydroxypropyl-ThPP + lipoamide ⇌ S-Succinyldihydrolipoamide + Thiamine diphosphate | cytosol | - | Aliivibrio_sp._A16_bc60__testmultiplegenomes.RAST.CDS.1441 | -
r0163c: 2-oxoglutarate dehydrogenase | 2-Oxoglutarate + H+ + Thiamine diphosphate → 3-Carboxy-1-hydroxypropyl-ThPP + CO2 | cytosol | - | Aliivibrio_sp._A16_bc60__testmultiplegenomes.RAST.CDS.1441 | -
FRD7: fumarate reductase | Fumarate + Ubiquinol-8 → Ubiquinone-8 + Succinate | cytosol | - | - | -
FUM: Fumarase | Fumarate + H2O ⇌ L-malate | cytosol | 4.2.1.2 | Aliivibrio_sp._A16_bc60__testmultiplegenomes.RAST.CDS.1809 | -
MDH: Malate Dehydrogenase | L-malate + NAD+ ⇌ H+ + NADH + Oxaloacetate | cytosol | 1.1.1.299, 1.1.1.37 | Aliivibrio_sp._A16_bc60__testmultiplegenomes.RAST.CDS.877 | -
OAASr: Oxaloacetate synthase, reversible | Citrate + CoA + H+ ⇌ Acetyl-CoA + H2O + Oxaloacetate | cytosol | - | Aliivibrio_sp._A16_bc60__testmultiplegenomes.RAST.CDS.1436 | -
PPCK: phosphoenolpyruvate carboxykinase | ATP + Oxaloacetate → ADP + CO2 + Phosphoenolpyruvate | cytosol | 4.1.1.49 | Aliivibrio_sp._A16_bc60__testmultiplegenomes.RAST.CDS.520 | -
ME1: malic enzyme (NAD) | L-malate + NAD+ → CO2 + NADH + Pyruvate | cytosol | 1.1.1.38, 1.1.1.39 | Aliivibrio_sp._A16_bc60__testmultiplegenomes.RAST.CDS.2280 | -
SUCD4: succinate dehyrdogenase | FADH2 + Ubiquinone-8 ⇌ FAD + Ubiquinol-8 | cytosol | - | Aliivibrio_sp._A16_bc60__testmultiplegenomes.RAST.CDS.1437 or Aliivibrio_sp._A16_bc60__testmultiplegenomes.RAST.CDS.1438 | -